Thiamine metabolism in Mycolicibacterium fortuitum
Subsystem of Mycobacterium_fortuitum_subsp_fortuitum_DSM_46621 (opencobra/cobratoolbox), a genome-scale metabolic model of Mycolicibacterium fortuitum. It holds 11 reactions and 9 genes.

- 5-amino-1-(5-phospho-D-ribosyl)imidazole + H2O => 4-Amino-5-hydroxymethyl-2-methylpyrimidine + glycolaldehyde + 0.5 O2 + phosphate in the cytosol. 4-amino-5-hydroxymethyl-2-methylpyrimidine synthetase, encoded by g.25575.CDS.4108.
- 4-Amino-5-hydroxymethyl-2-methylpyrimidine + ATP => 4-Amino-2-methyl-5-phosphomethylpyrimidine + ADP + H+ in the cytosol. hydroxymethylpyrimidine kinase (ATP) (EC 2.7.1.49), encoded by 1214102.3.peg.3382 or 1214102.3.peg.4801.
- 4-Amino-2-methyl-5-phosphomethylpyrimidine + ATP => 2-Methyl-4-amino-5-hydroxymethylpyrimidine diphosphate + ADP in the cytosol. phosphomethylpyrimidine kinase (EC 2.7.4.7), encoded by 1214102.3.peg.3382 or 1214102.3.peg.4801.
- 2-Methyl-4-amino-5-hydroxymethylpyrimidine diphosphate + 4-Methyl-5-(2-phosphoethyl)-thiazole + H+ => Diphosphate + Thiamin monophosphate in the cytosol. thiamine-phosphate diphosphorylase (EC 2.5.1.3), no gene assigned.
- ATP + Thiamin monophosphate => ADP + Thiamine diphosphate in the cytosol. thiamine-phosphate kinase (EC 2.7.4.16), encoded by g.25575.CDS.1541.
- 5-amino-1-(5-phospho-D-ribosyl)imidazole + H2O + NAD+ => 4-Amino-2-methyl-5-phosphomethylpyrimidine + 2 Formate + 3 H+ + NADH in the cytosol. 4-amino-2-methyl-5-phosphomethylpyrimidine synthetase, encoded by 1214102.3.peg.4800.
- Glycine + O2 => Hydrogen peroxide + Iminoglycine in the cytosol. Glycine oxidase, encoded by g.25575.CDS.1519.
- Glycine + H2O + O2 => glyoxylate + Hydrogen peroxide + Ammonium in the cytosol. GLYO1, encoded by g.25575.CDS.1519.
- ATP + L-cysteine + 1-deoxy-D-xylulose 5-phosphate + L-tyrosine => 4-Hydroxy-benzyl alcohol + 4-Methyl-5-(2-phosphoethyl)-thiazole + L-alanine + AMP + CO2 + H2O + H+ + Diphosphate in the cytosol. thiazole phosphate synthesis, encoded by 1214102.3.peg.1872.
- ATP + Thiamin => AMP + H+ + Thiamine diphosphate in the cytosol. Thiamin Pyrophosphokinase (Ec 2.7.6.2), encoded by unknown gene.
- H2O + Thiamin => 4-Amino-5-hydroxymethyl-2-methylpyrimidine + 4-Methyl-5-(2-hydroxyethyl)-thiazole + H+ in the cytosol. thiaminase (EC 3.5.99.2), encoded by g.25575.CDS.5601 or g.25575.CDS.1024.